A KEGG organism pathway
Organism: Chryseobacterium carnipullorum (Prokaryotes > Bacteria > Bacteroidota > Chryseobacterium)
Derived from the reference map by orthology, which does not show that the pathway is active here.

Reaction sequence 1 (genes listed for only part of it)
(1) Sulfate => Adenylyl sulfate. ATP + Sulfate <=> Diphosphate + Adenylyl sulfate (R00529, EC 2.7.7.4). Catalysed by sulfate adenylyltransferase subunit 1: EG346_05995; sulfate adenylyltransferase subunit 2: cysD (EG346_06000).
(2) Adenylyl sulfate => 3'-Phosphoadenylyl sulfate. Reaction R00509. No gene is listed for this step.
(3) 3'-Phosphoadenylyl sulfate => Sulfite. Thioredoxin + 3'-Phosphoadenylyl sulfate <=> Thioredoxin disulfide + Sulfite + Adenosine 3',5'-bisphosphate (R02021, EC 1.8.4.8). Catalysed by phosphoadenosine phosphosulfate reductase: EG346_06005.
(4) Sulfite => Hydrogen sulfide. Hydrogen sulfide + 3 NADP+ + 3 H2O <=> Sulfite + 3 NADPH + 3 H+ (R00858, EC 1.8.1.2). Catalysed by sulfite reductase (NADPH) flavoprotein alpha-component: EG346_05975; sulfite reductase (NADPH) hemoprotein beta-component: EG346_05970.

Further reactions
- Hydrogen sulfide => L-Cysteine. O-Acetyl-L-serine + Hydrogen sulfide <=> L-Cysteine + Acetate (R00897, EC 2.5.1.47). Catalysed by cysteine synthase: cysK (EG346_05985).

Other genes on the map
- EG346_13835: DoxX family membrane protein [K05908; EC 1.8.5.2]
- EG346_18955: DoxX family protein [K16937; EC 1.8.5.2]

The pathway described above: Sulfur cycle - Chryseobacterium carnipullorum
KEGG pathway ccau01320
Class: Pathway map

Modules complete in this genome
- Cysteine biosynthesis, serine => cysteine (M00021)
